output_orthofinder_from_CFT073 (PaulineGHG/aucomana): pyrimidine deoxyribonucleosides degradation
Organism: an organism or community that the file does not name
3 reactions and 3 genes.

1. Cytidine deaminase
   H+ + 2'-deoxycytidine + H2O → 2'-deoxyuridine + ammonium  (cytosol)
   Genes: UTI89_C2416

2. Uridine phosphorylase
   2'-deoxyuridine + phosphate ⇌ 2-deoxy-α-D-ribose 1-phosphate + uracil  (cytosol)
   Genes: UTI89_C4411

3. Thymidine phosphorylase
   phosphate + thymidine ⇌ 2-deoxy-α-D-ribose 1-phosphate + thymine  (cytosol)
   Genes: UTI89_C5153

Genes: UTI89_C2416, UTI89_C5153, UTI89_C4411